Cardiolipin Biosynthesis CL(18:1(9Z)/18:4(6Z,9Z,12Z,15Z)/20:2(11Z,14Z)/22:5(4Z,7Z,10Z,13Z,16Z)) (SMP0215054, PW216747)

Organism: Homo sapiens
Category: Metabolic

Summary:
Cardiolipin (CL) is an important component of the inner mitochondrial membrane where it constitutes about 20% of the total lipid composition. It is essential for the optimal function of numerous enzymes that are involved in mitochondrial energy metabolism (Wikipedia). Cardiolipin biosynthesis occurs mainly in the mitochondria, but there also exists an alternative synthesis route for CDP-diacylglycerol that takes place in the endoplasmic reticulum. This second route may supplement this pathway. All membrane-localized enzymes are coloured dark green in the image. First, dihydroxyacetone phosphate (or glycerone phosphate) from glycolysis is used by the cytosolic enzyme glycerol-3-phosphate dehydrogenase [NAD(+)] to synthesize sn-glycerol 3-phosphate. Second, the mitochondrial outer membrane enzyme glycerol-3-phosphate acyltransferase esterifies an acyl-group to the sn-1 position of sn-glycerol 3-phosphate to form 1-acyl-sn-glycerol 3-phosphate (lysophosphatidic acid or LPA). Third, the enzyme 1-acyl-sn-glycerol-3-phosphate acyltransferase converts LPA into phosphatidic acid (PA or 1,2-diacyl-sn-glycerol 3-phosphate) by esterifying an acyl-group to the sn-2 position of the glycerol backbone. PA is then transferred to the inner mitochondrial membrane to continue cardiolipin synthesis. Fourth, magnesium-dependent phosphatidate cytidylyltransferase catalyzes the conversion of PA into CDP-diacylglycerol. Fifth, CDP-diacylglycerol--glycerol-3-phosphate 3-phosphatidyltransferase synthesizes phosphatidylglycerophosphate (PGP). Sixth, phosphatidylglycerophosphatase and protein-tyrosine phosphatase dephosphorylates PGP to form phosphatidylglycerol (PG). Last, cardiolipin synthase catalyzes the synthesis of cardiolipin by transferring a phosphatidyl group from a second CDP-diacylglycerol to PG. It requires a divalent metal cation cofactor.

Proteins:
Glycerol-3-phosphate dehydrogenase [NAD(+)], cytoplasmic (GPD1, P21695); 1-Acyl-sn-glycerol-3-phosphate acyltransferase epsilon (AGPAT5, Q9NUQ2); Phosphatidate cytidylyltransferase 2 (CDS2, O95674); CDP-diacylglycerol--glycerol-3-phosphate 3-phosphatidyltransferase, mitochondrial (PGS1, Q32NB8); Phosphatidylglycerophosphatase and protein-tyrosine phosphatase 1 (PTPMT1, Q8WUK0); Cardiolipin synthase (CRLS1, Q9UJA2); Glycerol-3-phosphate acyltransferase

Genes in the diagram:
GPAM

Metabolites:
Coenzyme A; Cytidine monophosphate; Cytidine triphosphate; Dihydroxyacetone phosphate; Glycerol 3-phosphate; Hydrogen Ion; LysoPA(18:1(9Z)/0:0); NAD; NADH; Oleoyl-CoA; PA(18:1(9Z)/18:4(6Z,9Z,12Z,15Z)); PG(16:0/16:0); Phosphate; Pyrophosphate; Stearidonoyl-CoA; Water

Reactions among these elements:
1. Dihydroxyacetone phosphate + NADH => Glycerol 3-phosphate + NAD; catalyst: Glycerol-3-phosphate dehydrogenase [NAD(+)], cytoplasmic (GPD1)
2. Oleoyl-CoA + Glycerol 3-phosphate => Coenzyme A + LysoPA(18:1(9Z)/0:0); catalyst: Glycerol-3-phosphate acyltransferase (GPAM), glycerol-3-phosphate acyltransferase
3. LysoPA(18:1(9Z)/0:0) + Stearidonoyl-CoA => Coenzyme A + PA(18:1(9Z)/18:4(6Z,9Z,12Z,15Z)); catalyst: 1-Acyl-sn-glycerol-3-phosphate acyltransferase epsilon

References:
PMID 16678169, PMID 21173190, PMID 22409430, PMID 18238778, PMID 16460752, PMID 24549054, PMID 7772607, PMID 14702039, PMID 17974005